One subsystem of ecModel (SysBioChalmers/EnzymeConstrained_humanModels), a genome-scale metabolic model of Homo sapiens: 395 reactions and 86 genes (part 1 of 2).

1. (arm)
   ADP + H2O → pmet_HMR_3998  (cytosol)
   Genes: ENTPD2 or ENTPD1 or CANT1 or ENTPD5 or ENTPD4 or ENTPD6

2. (No1)
   pmet_HMR_3998 [cytosol] + 0.0028935 prot_Q9Y5L3 [extracellular] → AMP [cytosol] + H+ [cytosol] + Pi [cytosol]
   Genes: ENTPD2

3. (No2)
   pmet_HMR_3998 [cytosol] + 3.5935e-06 prot_P49961 [extracellular] → AMP [cytosol] + H+ [cytosol] + Pi [cytosol]
   Genes: ENTPD1

4. (No3)
   pmet_HMR_3998 [cytosol] + 1.1671e-06 prot_Q8WVQ1 [extracellular] → AMP [cytosol] + H+ [cytosol] + Pi [cytosol]
   Genes: CANT1

5. (No4)
   pmet_HMR_3998 [cytosol] + 1.1671e-06 prot_O75356 [extracellular] → AMP [cytosol] + H+ [cytosol] + Pi [cytosol]
   Genes: ENTPD5

6. (No5)
   pmet_HMR_3998 [cytosol] + 1.1671e-06 prot_Q9Y227 [extracellular] → AMP [cytosol] + H+ [cytosol] + Pi [cytosol]
   Genes: ENTPD4

7. (No6)
   pmet_HMR_3998 [cytosol] + 1.1671e-06 prot_O75354 [extracellular] → AMP [cytosol] + H+ [cytosol] + Pi [cytosol]
   Genes: ENTPD6

8. (arm)
   ATP → pmet_HMR_4000  (cytosol)
   Genes: ADCY4 or ADCY3 or NPR2 or ADCY6

9. (No1)
   pmet_HMR_4000 [cytosol] + 8.1699e-06 prot_Q8NFM4 [extracellular] → cAMP [cytosol] + PPi [cytosol]
   Genes: ADCY4

10. (arm)
   cAMP + H2O → pmet_HMR_4014  (cytosol)
   Genes: PDE8A or PDE4C or ENSG00000112541 or PDE4D or IL18BP or PDE5A or PDE3B or PDE6D or PDE9A or PDE7A

11. (No1)
   pmet_HMR_4014 [cytosol] + 4.1459e-05 prot_O60658 [extracellular] → AMP [cytosol] + H+ [cytosol]
   Genes: PDE8A

12. (No2)
   pmet_HMR_4014 [cytosol] + 4.1459e-05 prot_Q08493 [extracellular] → AMP [cytosol] + H+ [cytosol]
   Genes: PDE4C

13. (No3)
   pmet_HMR_4014 [cytosol] + 4.8991e-07 prot_Q9Y233 [extracellular] → AMP [cytosol] + H+ [cytosol]
   Genes: ENSG00000112541

14. (No4)
   pmet_HMR_4014 [cytosol] + 4.1459e-05 prot_Q08499 [extracellular] → AMP [cytosol] + H+ [cytosol]
   Genes: PDE4D

15. (No5)
   pmet_HMR_4014 [cytosol] + 4.1459e-05 prot_O95998 [extracellular] → AMP [cytosol] + H+ [cytosol]
   Genes: IL18BP

16. (No6)
   pmet_HMR_4014 [cytosol] + 6.3131e-08 prot_O76074 [extracellular] → AMP [cytosol] + H+ [cytosol]
   Genes: PDE5A

17. (No7)
   pmet_HMR_4014 [cytosol] + 4.8991e-07 prot_Q13370 [extracellular] → AMP [cytosol] + H+ [cytosol]
   Genes: PDE3B

18. (No8)
   pmet_HMR_4014 [cytosol] + 4.1459e-05 prot_O43924 [extracellular] → AMP [cytosol] + H+ [cytosol]
   Genes: PDE6D

19. (No9)
   pmet_HMR_4014 [cytosol] + 6.3131e-08 prot_O76083 [extracellular] → AMP [cytosol] + H+ [cytosol]
   Genes: PDE9A

20. (No10)
   pmet_HMR_4014 [cytosol] + 4.1459e-05 prot_Q13946 [extracellular] → AMP [cytosol] + H+ [cytosol]
   Genes: PDE7A

21. (No2)
   pmet_HMR_4000 [cytosol] + 8.1699e-06 prot_O60266 [extracellular] → cAMP [cytosol] + PPi [cytosol]
   Genes: ADCY3

22. (No3)
   pmet_HMR_4000 [cytosol] + 9.6787e-06 prot_P20594 [extracellular] → cAMP [cytosol] + PPi [cytosol]
   Genes: NPR2

23. (No4)
   pmet_HMR_4000 [cytosol] + 8.1699e-06 prot_O43306 [extracellular] → cAMP [cytosol] + PPi [cytosol]
   Genes: ADCY6

24. (arm)
   2 ADP → pmet_HMR_4002  (cytosol)
   Genes: AK2 or AK6 or AK1 or AK3 or AK9 or AK4 or TAF9

25. (No1)
   pmet_HMR_4002 [cytosol] + 7.0952e-07 prot_P54819 [extracellular] → AMP [cytosol] + ATP [cytosol]
   Genes: AK2

26. (No2)
   pmet_HMR_4002 [cytosol] + 7.0952e-07 prot_Q9Y3D8 [extracellular] → AMP [cytosol] + ATP [cytosol]
   Genes: AK6

27. (No3)
   pmet_HMR_4002 [cytosol] + 7.0952e-07 prot_P00568 [extracellular] → AMP [cytosol] + ATP [cytosol]
   Genes: AK1

28. (No4)
   pmet_HMR_4002 [cytosol] + 2.3742e-06 prot_Q9UIJ7 [extracellular] → AMP [cytosol] + ATP [cytosol]
   Genes: AK3

29. (No5)
   pmet_HMR_4002 [cytosol] + 5.5556e-07 prot_Q5TCS8 [extracellular] → AMP [cytosol] + ATP [cytosol]
   Genes: AK9

30. (No6)
   pmet_HMR_4002 [cytosol] + 1.9841e-07 prot_P27144 [extracellular] → AMP [cytosol] + ATP [cytosol]
   Genes: AK4

31. (arm)
   2 ADP → pmet_HMR_4004  (mitochondria)
   Genes: AK2 or AK6 or AK1 or AK3 or AK9 or AK4 or TAF9

32. (No1)
   7.0952e-07 prot_P54819 [extracellular] + pmet_HMR_4004 [mitochondria] → AMP [mitochondria] + ATP [mitochondria]
   Genes: AK2

33. (No2)
   7.0952e-07 prot_Q9Y3D8 [extracellular] + pmet_HMR_4004 [mitochondria] → AMP [mitochondria] + ATP [mitochondria]
   Genes: AK6

34. (No3)
   7.0952e-07 prot_P00568 [extracellular] + pmet_HMR_4004 [mitochondria] → AMP [mitochondria] + ATP [mitochondria]
   Genes: AK1

35. (No4)
   2.3742e-06 prot_Q9UIJ7 [extracellular] + pmet_HMR_4004 [mitochondria] → AMP [mitochondria] + ATP [mitochondria]
   Genes: AK3

36. (No5)
   5.5556e-07 prot_Q5TCS8 [extracellular] + pmet_HMR_4004 [mitochondria] → AMP [mitochondria] + ATP [mitochondria]
   Genes: AK9

37. (No6)
   1.9841e-07 prot_P27144 [extracellular] + pmet_HMR_4004 [mitochondria] → AMP [mitochondria] + ATP [mitochondria]
   Genes: AK4

38. (arm)
   AMP + H2O → pmet_HMR_4010  (cytosol)
   Genes: ACP3 or NT5C2 or NT5C3A or NT5C or NT5E or NT5C3B or RBAK

39. (No1)
   pmet_HMR_4010 [cytosol] + 5.5556e-06 prot_P15309 [extracellular] → adenosine [cytosol] + Pi [cytosol]
   Genes: ACP3

40. (arm)
   adenosine + ATP → pmet_HMR_4012  (cytosol)
   Genes: ADK or DCK

41. (No1)
   pmet_HMR_4012 [cytosol] + 0.00055556 prot_P55263 [extracellular] → ADP [cytosol] + AMP [cytosol] + H+ [cytosol]
   Genes: ADK

42. (No2)
   pmet_HMR_4012 [cytosol] + 0.00069444 prot_P27707 [extracellular] → ADP [cytosol] + AMP [cytosol] + H+ [cytosol]
   Genes: DCK

43. (No2)
   pmet_HMR_4010 [cytosol] + 9.6117e-07 prot_P49902 [extracellular] → adenosine [cytosol] + Pi [cytosol]
   Genes: NT5C2

44. (No3)
   pmet_HMR_4010 [cytosol] + 9.6117e-07 prot_Q9H0P0 [extracellular] → adenosine [cytosol] + Pi [cytosol]
   Genes: NT5C3A

45. (No4)
   pmet_HMR_4010 [cytosol] + 5.5556e-06 prot_Q8TCD5 [extracellular] → adenosine [cytosol] + Pi [cytosol]
   Genes: NT5C

46. (No5)
   pmet_HMR_4010 [cytosol] + 9.6117e-07 prot_P21589 [extracellular] → adenosine [cytosol] + Pi [cytosol]
   Genes: NT5E

47. (No6)
   pmet_HMR_4010 [cytosol] + 9.6117e-07 prot_Q969T7 [extracellular] → adenosine [cytosol] + Pi [cytosol]
   Genes: NT5C3B

48. (No7)
   pmet_HMR_4010 [cytosol] + 5.5556e-06 prot_Q9NYW8 [extracellular] → adenosine [cytosol] + Pi [cytosol]
   Genes: RBAK

49. (arm)
   AMP + H2O → pmet_HMR_4081  (extracellular)
   Genes: ACP3 or NT5C2 or NT5C3A or NT5C or NT5E or NT5C3B or RBAK

50. (No1)
   5.5556e-06 prot_P15309 + pmet_HMR_4081 → adenosine + Pi  (extracellular)
   Genes: ACP3

51. (No2)
   9.6117e-07 prot_P49902 + pmet_HMR_4081 → adenosine + Pi  (extracellular)
   Genes: NT5C2

52. (No3)
   9.6117e-07 prot_Q9H0P0 + pmet_HMR_4081 → adenosine + Pi  (extracellular)
   Genes: NT5C3A

53. (No4)
   5.5556e-06 prot_Q8TCD5 + pmet_HMR_4081 → adenosine + Pi  (extracellular)
   Genes: NT5C

54. (No5)
   9.6117e-07 prot_P21589 + pmet_HMR_4081 → adenosine + Pi  (extracellular)
   Genes: NT5E

55. (No6)
   9.6117e-07 prot_Q969T7 + pmet_HMR_4081 → adenosine + Pi  (extracellular)
   Genes: NT5C3B

56. (No7)
   5.5556e-06 prot_Q9NYW8 + pmet_HMR_4081 → adenosine + Pi  (extracellular)
   Genes: RBAK

57. (arm)
   AMP + H2O → pmet_HMR_4082  (mitochondria)
   Genes: ACP3 or NT5C2 or NT5C3A or NT5C or NT5E or NT5C3B or RBAK

58. (No1)
   5.5556e-06 prot_P15309 [extracellular] + pmet_HMR_4082 [mitochondria] → adenosine [mitochondria] + Pi [mitochondria]
   Genes: ACP3

59. (No2)
   9.6117e-07 prot_P49902 [extracellular] + pmet_HMR_4082 [mitochondria] → adenosine [mitochondria] + Pi [mitochondria]
   Genes: NT5C2

60. (No3)
   9.6117e-07 prot_Q9H0P0 [extracellular] + pmet_HMR_4082 [mitochondria] → adenosine [mitochondria] + Pi [mitochondria]
   Genes: NT5C3A

61. (No4)
   5.5556e-06 prot_Q8TCD5 [extracellular] + pmet_HMR_4082 [mitochondria] → adenosine [mitochondria] + Pi [mitochondria]
   Genes: NT5C

62. (No5)
   9.6117e-07 prot_P21589 [extracellular] + pmet_HMR_4082 [mitochondria] → adenosine [mitochondria] + Pi [mitochondria]
   Genes: NT5E

63. (No6)
   9.6117e-07 prot_Q969T7 [extracellular] + pmet_HMR_4082 [mitochondria] → adenosine [mitochondria] + Pi [mitochondria]
   Genes: NT5C3B

64. (No7)
   5.5556e-06 prot_Q9NYW8 [extracellular] + pmet_HMR_4082 [mitochondria] → adenosine [mitochondria] + Pi [mitochondria]
   Genes: RBAK

65. (No1)
   ADP [cytosol] + GDP [cytosol] + 2.1368e-06 prot_Q16774 [extracellular] → ATP [cytosol] + GMP [cytosol]
   Genes: GUK1

66. (No1)
   GMP [cytosol] + H+ [cytosol] + NADPH [cytosol] + 0.00028011 prot_Q9P2T1 [extracellular] → IMP [cytosol] + NADP+ [cytosol] + NH3 [cytosol]
   Genes: GMPR2

67. (arm)
   H2O + IMP + NAD+ → pmet_HMR_4040  (cytosol)
   Genes: IMPDH1 or IMPDH2

68. (No1)
   pmet_HMR_4040 [cytosol] + 0.00023148 prot_P20839 [extracellular] → H+ [cytosol] + NADH [cytosol] + xanthosine-5-phosphate [cytosol]
   Genes: IMPDH1

69. (No1)
   ATP [cytosol] + glutamine [cytosol] + H2O [cytosol] + xanthosine-5-phosphate [cytosol] + 0.00064599 prot_P49915 [extracellular] → AMP [cytosol] + glutamate [cytosol] + GMP [cytosol] + 2 H+ [cytosol] + PPi [cytosol]
   Genes: GMPS

70. (arm)
   GMP + H2O → pmet_HMR_4449  (cytosol)
   Genes: ACP3 or NT5C2 or NT5C3A or NT5C or NT5E or NT5C3B or RBAK

71. (No1)
   9.6117e-07 prot_P15309 [extracellular] + pmet_HMR_4449 [cytosol] → guanosine [cytosol] + Pi [cytosol]
   Genes: ACP3

72. (No1)
   guanosine [cytosol] + Pi [cytosol] + 8.9606e-06 prot_P00491 [extracellular] → guanine [cytosol] + ribose-1-phosphate [cytosol]
   Genes: PNP

73. (No1)
   guanine [cytosol] + H2O [cytosol] + 4.2801e-07 prot_Q9Y2T3 [extracellular] → NH3 [cytosol] + xanthine [cytosol]
   Genes: GDA

74. (No1)
   PRPP [cytosol] + xanthine [cytosol] + 9.5785e-05 prot_P00492 [extracellular] → PPi [cytosol] + xanthosine-5-phosphate [cytosol]
   Genes: HPRT1

75. (No1)
   ATP [cytosol] + NH3 [cytosol] + xanthosine-5-phosphate [cytosol] + 0.00029773 prot_P49915 [extracellular] → AMP [cytosol] + GMP [cytosol] + H+ [cytosol] + PPi [cytosol]
   Genes: GMPS

76. (No1)
   GMP [cytosol] + PPi [cytosol] + 4.7893e-05 prot_P00492 [extracellular] → guanine [cytosol] + PRPP [cytosol]
   Genes: HPRT1

77. (No1)
   2-deoxy-D-ribose-1-phosphate [cytosol] + guanine [cytosol] + 5.787e-06 prot_P00491 [extracellular] → deoxyguanosine [cytosol] + Pi [cytosol]
   Genes: PNP

78. (No1)
   ATP [cytosol] + deoxyguanosine [cytosol] + 9.2593e-05 prot_Q16854 [extracellular] → ADP [cytosol] + dGMP [cytosol] + H+ [cytosol]
   Genes: DGUOK

79. (arm)
   dGMP + H2O → pmet_HMR_4602  (cytosol)
   Genes: ACP3 or NT5C2 or NT5C3A or NT5C or NT5E or NT5C3B or RBAK

80. (No1)
   9.6117e-07 prot_P15309 [extracellular] + pmet_HMR_4602 [cytosol] → deoxyguanosine [cytosol] + Pi [cytosol]
   Genes: ACP3

81. (reversible) (No1)
   deoxyguanosine [cytosol] + Pi [cytosol] + 2.5253e-06 prot_P00491 [extracellular] → 2-deoxy-D-ribose-1-phosphate [cytosol] + guanine [cytosol]
   Genes: PNP

82. (No1)
   2-deoxy-D-ribose-1-phosphate [cytosol] + adenine [cytosol] + 2.5253e-06 prot_P00491 [extracellular] → deoxyadenosine [cytosol] + Pi [cytosol]
   Genes: PNP

83. (reversible) (No1)
   deoxyadenosine [cytosol] + Pi [cytosol] + 2.5253e-06 prot_P00491 [extracellular] → 2-deoxy-D-ribose-1-phosphate [cytosol] + adenine [cytosol]
   Genes: PNP

84. (No1)
   2-deoxy-D-ribose-1-phosphate [cytosol] + hypoxanthine [cytosol] + 2.5253e-06 prot_P00491 [extracellular] → deoxyinosine [cytosol] + Pi [cytosol]
   Genes: PNP

85. (reversible) (No1)
   deoxyinosine [cytosol] + Pi [cytosol] + 0.00031211 prot_P00491 [extracellular] → 2-deoxy-D-ribose-1-phosphate [cytosol] + hypoxanthine [cytosol]
   Genes: PNP

86. (reversible) (No1)
   hypoxanthine [cytosol] + PRPP [cytosol] + 3.268e-05 prot_P00492 [extracellular] → IMP [cytosol] + PPi [cytosol]
   Genes: HPRT1

87. (arm)
   aspartate + GTP + IMP → pmet_HMR_4042  (cytosol)
   Genes: ADSS2 or ADSS1

88. (No1)
   pmet_HMR_4042 [cytosol] + 5.0505e-05 prot_P30520 [extracellular] → adenylosuccinate [cytosol] + GDP [cytosol] + 2 H+ [cytosol] + Pi [cytosol]
   Genes: ADSS2

89. (reversible) (arm)
   adenylosuccinate → pmet_HMR_4412_REV  (cytosol)
   Genes: TNRC6B or ADSL

90. (reversible) (No1)
   0.00015964 prot_Q9UPQ9 [extracellular] + pmet_HMR_4412_REV [cytosol] → AMP [cytosol] + fumarate [cytosol]
   Genes: TNRC6B

91. (arm)
   AMP + fumarate → pmet_HMR_4412  (cytosol)
   Genes: TNRC6B or ADSL

92. (No1)
   pmet_HMR_4412 [cytosol] + 9.5785e-05 prot_Q9UPQ9 [extracellular] → adenylosuccinate [cytosol]
   Genes: TNRC6B

93. (No2)
   pmet_HMR_4412 [cytosol] + 9.5785e-05 prot_P30566 [extracellular] → adenylosuccinate [cytosol]
   Genes: ADSL

94. (arm)
   AICAR + fumarate → pmet_HMR_4812  (cytosol)
   Genes: TNRC6B or ADSL

95. (No1)
   9.5785e-05 prot_Q9UPQ9 [extracellular] + pmet_HMR_4812 [cytosol] → SAICAR [cytosol]
   Genes: TNRC6B

96. (reversible) (arm)
   SAICAR → pmet_HMR_4812_REV  (cytosol)
   Genes: TNRC6B or ADSL

97. (reversible) (No1)
   3.11e-06 prot_Q9UPQ9 [extracellular] + pmet_HMR_4812_REV [cytosol] → AICAR [cytosol] + fumarate [cytosol]
   Genes: TNRC6B

98. (No1)
   10-formyl-THF [cytosol] + AICAR [cytosol] + 3.23e-05 prot_P31939 [extracellular] → FAICAR [cytosol] + THF [cytosol]
   Genes: ATIC

99. (No1)
   FAICAR [cytosol] + 3.23e-05 prot_P31939 [extracellular] → H2O [cytosol] + IMP [cytosol]
   Genes: ATIC

100. (arm)
   H2O + IMP → pmet_HMR_4417  (cytosol)
   Genes: ACP3 or NT5C2 or NT5C3A or NT5C or NT5E or NT5C3B or RBAK

101. (No1)
   9.6117e-07 prot_P15309 [extracellular] + pmet_HMR_4417 [cytosol] → inosine [cytosol] + Pi [cytosol]
   Genes: ACP3

102. (No1)
   inosine [cytosol] + Pi [cytosol] + 4.9603e-06 prot_P00491 [extracellular] → hypoxanthine [cytosol] + ribose-1-phosphate [cytosol]
   Genes: PNP

103. (reversible) (No1)
   hypoxanthine [cytosol] + ribose-1-phosphate [cytosol] + 2.5253e-06 prot_P00491 [extracellular] → inosine [cytosol] + Pi [cytosol]
   Genes: PNP

104. (reversible) (No1)
   guanine [cytosol] + ribose-1-phosphate [cytosol] + 5.787e-06 prot_P00491 [extracellular] → guanosine [cytosol] + Pi [cytosol]
   Genes: PNP

105. (reversible) (No1)
   ribose-1-phosphate [cytosol] + xanthine [cytosol] + 2.5253e-06 prot_P00491 [extracellular] → Pi [cytosol] + xanthosine [cytosol]
   Genes: PNP

106. (No1)
   Pi [cytosol] + xanthosine [cytosol] + 6.9444e-05 prot_P00491 [extracellular] → ribose-1-phosphate [cytosol] + xanthine [cytosol]
   Genes: PNP

107. (No2)
   9.6117e-07 prot_P49902 [extracellular] + pmet_HMR_4417 [cytosol] → inosine [cytosol] + Pi [cytosol]
   Genes: NT5C2

108. (No3)
   9.6117e-07 prot_Q9H0P0 [extracellular] + pmet_HMR_4417 [cytosol] → inosine [cytosol] + Pi [cytosol]
   Genes: NT5C3A

109. (No4)
   2.8607e-07 prot_Q8TCD5 [extracellular] + pmet_HMR_4417 [cytosol] → inosine [cytosol] + Pi [cytosol]
   Genes: NT5C

110. (No5)
   9.6117e-07 prot_P21589 [extracellular] + pmet_HMR_4417 [cytosol] → inosine [cytosol] + Pi [cytosol]
   Genes: NT5E

111. (No6)
   9.6117e-07 prot_Q969T7 [extracellular] + pmet_HMR_4417 [cytosol] → inosine [cytosol] + Pi [cytosol]
   Genes: NT5C3B

112. (No7)
   2.8607e-07 prot_Q9NYW8 [extracellular] + pmet_HMR_4417 [cytosol] → inosine [cytosol] + Pi [cytosol]
   Genes: RBAK

113. (No1)
   IMP [cytosol] + PPi [cytosol] + 0.0073099 prot_P00492 [extracellular] → hypoxanthine [cytosol] + PRPP [cytosol]
   Genes: HPRT1

114. (No1)
   glutamine [cytosol] + H2O [cytosol] + PRPP [cytosol] + 0.011223 prot_Q06203 [extracellular] → 5-phosphoribosylamine [cytosol] + glutamate [cytosol] + PPi [cytosol]
   Genes: PPAT

115. (No1)
   5-phosphoribosylamine [cytosol] + ATP [cytosol] + glycine [cytosol] + 3.7037e-05 prot_P22102 [extracellular] → ADP [cytosol] + GAR [cytosol] + H+ [cytosol] + Pi [cytosol]
   Genes: GART

116. (reversible) (No1)
   adenine [cytosol] + PRPP [cytosol] + 9.9206e-05 prot_P07741 [extracellular] → AMP [cytosol] + PPi [cytosol]
   Genes: APRT

117. (reversible) (No1)
   guanine [cytosol] + PRPP [cytosol] + 1.0893e-05 prot_P00492 [extracellular] → GMP [cytosol] + PPi [cytosol]
   Genes: HPRT1

118. (reversible) (No1)
   ATP [cytosol] + GMP [cytosol] + 1.8519e-07 prot_Q16774 [extracellular] → ADP [cytosol] + GDP [cytosol]
   Genes: GUK1

119. (reversible) (No1)
   H2O [cytosol] + IMP [cytosol] + 3.23e-05 prot_P31939 [extracellular] → FAICAR [cytosol]
   Genes: ATIC

120. (reversible) (No1)
   FAICAR [cytosol] + THF [cytosol] + 3.23e-05 prot_P31939 [extracellular] → 10-formyl-THF [cytosol] + AICAR [cytosol]
   Genes: ATIC

121. (reversible) (No2)
   3.11e-06 prot_P30566 [extracellular] + pmet_HMR_4812_REV [cytosol] → AICAR [cytosol] + fumarate [cytosol]
   Genes: ADSL

122. (No2)
   9.5785e-05 prot_P30566 [extracellular] + pmet_HMR_4812 [cytosol] → SAICAR [cytosol]
   Genes: ADSL

123. (reversible) (No2)
   0.00015964 prot_P30566 [extracellular] + pmet_HMR_4412_REV [cytosol] → AMP [cytosol] + fumarate [cytosol]
   Genes: ADSL

124. (No2)
   pmet_HMR_4042 [cytosol] + 5.0505e-05 prot_Q8N142 [extracellular] → adenylosuccinate [cytosol] + GDP [cytosol] + 2 H+ [cytosol] + Pi [cytosol]
   Genes: ADSS1

125. (No2)
   9.6117e-07 prot_P49902 [extracellular] + pmet_HMR_4602 [cytosol] → deoxyguanosine [cytosol] + Pi [cytosol]
   Genes: NT5C2

126. (No3)
   9.6117e-07 prot_Q9H0P0 [extracellular] + pmet_HMR_4602 [cytosol] → deoxyguanosine [cytosol] + Pi [cytosol]
   Genes: NT5C3A

127. (No4)
   2.8607e-07 prot_Q8TCD5 [extracellular] + pmet_HMR_4602 [cytosol] → deoxyguanosine [cytosol] + Pi [cytosol]
   Genes: NT5C

128. (No5)
   9.6117e-07 prot_P21589 [extracellular] + pmet_HMR_4602 [cytosol] → deoxyguanosine [cytosol] + Pi [cytosol]
   Genes: NT5E

129. (No6)
   9.6117e-07 prot_Q969T7 [extracellular] + pmet_HMR_4602 [cytosol] → deoxyguanosine [cytosol] + Pi [cytosol]
   Genes: NT5C3B

130. (No7)
   2.8607e-07 prot_Q9NYW8 [extracellular] + pmet_HMR_4602 [cytosol] → deoxyguanosine [cytosol] + Pi [cytosol]
   Genes: RBAK

131. (reversible) (No1)
   ATP [cytosol] + dGMP [cytosol] + 5.4466e-07 prot_Q16774 [extracellular] → ADP [cytosol] + dGDP [cytosol]
   Genes: GUK1

132. (No1)
   dGDP [cytosol] + H+ [cytosol] + PEP [cytosol] + 2.3501e-07 prot_P14618 [extracellular] → dGTP [cytosol] + pyruvate [cytosol]
   Genes: PKM

133. (arm)
   ADP + dGTP → pmet_HMR_4570  (cytosol)
   Genes: NME1-NME2 or NME3 or NME4 or NME7 or NME6 or NME1 or NME2

134. (No1)
   1.9841e-07 prot_Q13232 [extracellular] + pmet_HMR_4570 [cytosol] → ATP [cytosol] + dGDP [cytosol]
   Genes: NME3

135. (No1)
   ADP [cytosol] + dGDP [cytosol] + 2.1368e-06 prot_Q16774 [extracellular] → ATP [cytosol] + dGMP [cytosol]
   Genes: GUK1

136. (reversible) (arm)
   ATP + dGDP → pmet_HMR_4570_REV  (cytosol)
   Genes: NME1-NME2 or NME3 or NME4 or NME7 or NME6 or NME1 or NME2

137. (reversible) (No1)
   1.0522e-06 prot_Q13232 [extracellular] + pmet_HMR_4570_REV [cytosol] → ADP [cytosol] + dGTP [cytosol]
   Genes: NME3

138. (reversible) (No2)
   1.0522e-06 prot_O00746 [extracellular] + pmet_HMR_4570_REV [cytosol] → ADP [cytosol] + dGTP [cytosol]
   Genes: NME4

139. (reversible) (No3)
   1.0522e-06 prot_Q9Y5B8 [extracellular] + pmet_HMR_4570_REV [cytosol] → ADP [cytosol] + dGTP [cytosol]
   Genes: NME7

140. (reversible) (No4)
   1.0522e-06 prot_O75414 [extracellular] + pmet_HMR_4570_REV [cytosol] → ADP [cytosol] + dGTP [cytosol]
   Genes: NME6

141. (reversible) (No5)
   1.0522e-06 prot_P15531 [extracellular] + pmet_HMR_4570_REV [cytosol] → ADP [cytosol] + dGTP [cytosol]
   Genes: NME1

142. (reversible) (No6)
   1.0522e-06 prot_P22392 [extracellular] + pmet_HMR_4570_REV [cytosol] → ADP [cytosol] + dGTP [cytosol]
   Genes: NME2

143. (No2)
   1.9841e-07 prot_O00746 [extracellular] + pmet_HMR_4570 [cytosol] → ATP [cytosol] + dGDP [cytosol]
   Genes: NME4

144. (No3)
   1.9841e-07 prot_Q9Y5B8 [extracellular] + pmet_HMR_4570 [cytosol] → ATP [cytosol] + dGDP [cytosol]
   Genes: NME7

145. (No4)
   1.9841e-07 prot_O75414 [extracellular] + pmet_HMR_4570 [cytosol] → ATP [cytosol] + dGDP [cytosol]
   Genes: NME6

146. (No5)
   1.9841e-07 prot_P15531 [extracellular] + pmet_HMR_4570 [cytosol] → ATP [cytosol] + dGDP [cytosol]
   Genes: NME1

147. (No6)
   1.9841e-07 prot_P22392 [extracellular] + pmet_HMR_4570 [cytosol] → ATP [cytosol] + dGDP [cytosol]
   Genes: NME2

148. (arm)
   H2O + xanthosine-5-phosphate → pmet_HMR_4705  (cytosol)
   Genes: ACP3 or NT5C2 or NT5C3A or NT5C or NT5E or NT5C3B or RBAK

149. (No1)
   9.6117e-07 prot_P15309 [extracellular] + pmet_HMR_4705 [cytosol] → Pi [cytosol] + xanthosine [cytosol]
   Genes: ACP3

150. (No2)
   9.6117e-07 prot_P49902 [extracellular] + pmet_HMR_4705 [cytosol] → Pi [cytosol] + xanthosine [cytosol]
   Genes: NT5C2

151. (No3)
   9.6117e-07 prot_Q9H0P0 [extracellular] + pmet_HMR_4705 [cytosol] → Pi [cytosol] + xanthosine [cytosol]
   Genes: NT5C3A

152. (No4)
   2.8607e-07 prot_Q8TCD5 [extracellular] + pmet_HMR_4705 [cytosol] → Pi [cytosol] + xanthosine [cytosol]
   Genes: NT5C

153. (No5)
   9.6117e-07 prot_P21589 [extracellular] + pmet_HMR_4705 [cytosol] → Pi [cytosol] + xanthosine [cytosol]
   Genes: NT5E

154. (No6)
   9.6117e-07 prot_Q969T7 [extracellular] + pmet_HMR_4705 [cytosol] → Pi [cytosol] + xanthosine [cytosol]
   Genes: NT5C3B

155. (No7)
   2.8607e-07 prot_Q9NYW8 [extracellular] + pmet_HMR_4705 [cytosol] → Pi [cytosol] + xanthosine [cytosol]
   Genes: RBAK

156. (No2)
   9.6117e-07 prot_P49902 [extracellular] + pmet_HMR_4449 [cytosol] → guanosine [cytosol] + Pi [cytosol]
   Genes: NT5C2

157. (No3)
   9.6117e-07 prot_Q9H0P0 [extracellular] + pmet_HMR_4449 [cytosol] → guanosine [cytosol] + Pi [cytosol]
   Genes: NT5C3A

158. (No4)
   2.8607e-07 prot_Q8TCD5 [extracellular] + pmet_HMR_4449 [cytosol] → guanosine [cytosol] + Pi [cytosol]
   Genes: NT5C

159. (No5)
   9.6117e-07 prot_P21589 [extracellular] + pmet_HMR_4449 [cytosol] → guanosine [cytosol] + Pi [cytosol]
   Genes: NT5E

160. (No6)
   9.6117e-07 prot_Q969T7 [extracellular] + pmet_HMR_4449 [cytosol] → guanosine [cytosol] + Pi [cytosol]
   Genes: NT5C3B

161. (No7)
   2.8607e-07 prot_Q9NYW8 [extracellular] + pmet_HMR_4449 [cytosol] → guanosine [cytosol] + Pi [cytosol]
   Genes: RBAK

162. (No2)
   pmet_HMR_4040 [cytosol] + 0.00023148 prot_P12268 [extracellular] → H+ [cytosol] + NADH [cytosol] + xanthosine-5-phosphate [cytosol]
   Genes: IMPDH2

163. (arm)
   GTP → pmet_HMR_4022  (cytosol)
   Genes: ADCY4 or ADCY3 or NPR2 or ADCY6

164. (No1)
   8.1699e-06 prot_Q8NFM4 [extracellular] + pmet_HMR_4022 [cytosol] → cGMP [cytosol] + PPi [cytosol]
   Genes: ADCY4

165. (arm)
   cGMP + H2O → pmet_HMR_4048  (cytosol)
   Genes: PDE8A or PDE4C or ENSG00000112541 or PDE4D or IL18BP or PDE5A or PDE3B or PDE6D or PDE9A or PDE7A

166. (No1)
   0.00023343 prot_O60658 [extracellular] + pmet_HMR_4048 [cytosol] → GMP [cytosol] + H+ [cytosol]
   Genes: PDE8A

167. (No2)
   0.00023343 prot_Q08493 [extracellular] + pmet_HMR_4048 [cytosol] → GMP [cytosol] + H+ [cytosol]
   Genes: PDE4C

168. (No3)
   0.00012626 prot_Q9Y233 [extracellular] + pmet_HMR_4048 [cytosol] → GMP [cytosol] + H+ [cytosol]
   Genes: ENSG00000112541

169. (No4)
   0.00023343 prot_Q08499 [extracellular] + pmet_HMR_4048 [cytosol] → GMP [cytosol] + H+ [cytosol]
   Genes: PDE4D

170. (No5)
   0.00012626 prot_O95998 [extracellular] + pmet_HMR_4048 [cytosol] → GMP [cytosol] + H+ [cytosol]
   Genes: IL18BP

171. (No6)
   0.00012626 prot_O76074 [extracellular] + pmet_HMR_4048 [cytosol] → GMP [cytosol] + H+ [cytosol]
   Genes: PDE5A

172. (No7)
   4.1646e-07 prot_Q13370 [extracellular] + pmet_HMR_4048 [cytosol] → GMP [cytosol] + H+ [cytosol]
   Genes: PDE3B

173. (No8)
   0.00012626 prot_O43924 [extracellular] + pmet_HMR_4048 [cytosol] → GMP [cytosol] + H+ [cytosol]
   Genes: PDE6D

174. (No9)
   0.00012626 prot_O76083 [extracellular] + pmet_HMR_4048 [cytosol] → GMP [cytosol] + H+ [cytosol]
   Genes: PDE9A

175. (No10)
   0.00023343 prot_Q13946 [extracellular] + pmet_HMR_4048 [cytosol] → GMP [cytosol] + H+ [cytosol]
   Genes: PDE7A

176. (No2)
   8.1699e-06 prot_O60266 [extracellular] + pmet_HMR_4022 [cytosol] → cGMP [cytosol] + PPi [cytosol]
   Genes: ADCY3

177. (No3)
   9.6787e-06 prot_P20594 [extracellular] + pmet_HMR_4022 [cytosol] → cGMP [cytosol] + PPi [cytosol]
   Genes: NPR2

178. (No4)
   8.1699e-06 prot_O43306 [extracellular] + pmet_HMR_4022 [cytosol] → cGMP [cytosol] + PPi [cytosol]
   Genes: ADCY6

179. (arm)
   AMP + H2O → pmet_HMR_4080  (cytosol)
   Genes: AMPD2 or AMPD3

180. (No1)
   pmet_HMR_4080 [cytosol] + 3.1611e-08 prot_Q01433 [extracellular] → IMP [cytosol] + NH3 [cytosol]
   Genes: AMPD2

181. (No2)
   pmet_HMR_4080 [cytosol] + 3.1611e-08 prot_Q01432 [extracellular] → IMP [cytosol] + NH3 [cytosol]
   Genes: AMPD3

182. (No1)
   AMP [cytosol] + PPi [cytosol] + 0.02924 prot_P07741 [extracellular] → adenine [cytosol] + PRPP [cytosol]
   Genes: APRT

183. (No1)
   AMP + PPi + 0.02924 prot_P07741 → adenine + PRPP  (extracellular)
   Genes: APRT

184. (reversible) (No1)
   adenine + PRPP + 9.9206e-05 prot_P07741 → AMP + PPi  (extracellular)
   Genes: APRT

185. (arm)
   GDP + H2O → pmet_HMR_4134  (extracellular)
   Genes: ENTPD2 or ENTPD1 or CANT1 or ENTPD5 or ENTPD4 or ENTPD6

186. (No1)
   0.030864 prot_Q9Y5L3 + pmet_HMR_4134 → GMP + H+ + Pi  (extracellular)
   Genes: ENTPD2

187. (arm)
   GMP + H2O → pmet_HMR_4450  (extracellular)
   Genes: ACP3 or NT5C2 or NT5C3A or NT5C or NT5E or NT5C3B or RBAK

188. (No1)
   9.6117e-07 prot_P15309 + pmet_HMR_4450 → guanosine + Pi  (extracellular)
   Genes: ACP3

189. (No2)
   9.6117e-07 prot_P49902 + pmet_HMR_4450 → guanosine + Pi  (extracellular)
   Genes: NT5C2

190. (No3)
   9.6117e-07 prot_Q9H0P0 + pmet_HMR_4450 → guanosine + Pi  (extracellular)
   Genes: NT5C3A

191. (No4)
   2.8607e-07 prot_Q8TCD5 + pmet_HMR_4450 → guanosine + Pi  (extracellular)
   Genes: NT5C

192. (No5)
   9.6117e-07 prot_P21589 + pmet_HMR_4450 → guanosine + Pi  (extracellular)
   Genes: NT5E

193. (No6)
   9.6117e-07 prot_Q969T7 + pmet_HMR_4450 → guanosine + Pi  (extracellular)
   Genes: NT5C3B

194. (No7)
   2.8607e-07 prot_Q9NYW8 + pmet_HMR_4450 → guanosine + Pi  (extracellular)
   Genes: RBAK

195. (No2)
   2.6787e-06 prot_P49961 + pmet_HMR_4134 → GMP + H+ + Pi  (extracellular)
   Genes: ENTPD1

196. (No3)
   1.1671e-06 prot_Q8WVQ1 + pmet_HMR_4134 → GMP + H+ + Pi  (extracellular)
   Genes: CANT1

197. (No4)
   7.2527e-08 prot_O75356 + pmet_HMR_4134 → GMP + H+ + Pi  (extracellular)
   Genes: ENTPD5

198. (No5)
   1.1671e-06 prot_Q9Y227 + pmet_HMR_4134 → GMP + H+ + Pi  (extracellular)
   Genes: ENTPD4

199. (No6)
   1.1671e-06 prot_O75354 + pmet_HMR_4134 → GMP + H+ + Pi  (extracellular)
   Genes: ENTPD6

200. (No1)
   ADP [mitochondria] + GDP [mitochondria] + 2.1368e-06 prot_Q16774 [extracellular] → ATP [mitochondria] + GMP [mitochondria]
   Genes: GUK1

201. HMR_4451, EC 2.7.1.73
   ADP + GMP + H+ → ATP + guanosine  (mitochondria)

202. (reversible) (No1)
   ATP [mitochondria] + GMP [mitochondria] + 1.8519e-07 prot_Q16774 [extracellular] → ADP [mitochondria] + GDP [mitochondria]
   Genes: GUK1

203. (No1)
   GTP [cytosol] + H2O [cytosol] + 4.2735e-07 prot_Q9BY32 [extracellular] → GMP [cytosol] + H+ [cytosol] + PPi [cytosol]
   Genes: ITPA

204. (No1)
   GDP [cytosol] + H+ [cytosol] + PEP [cytosol] + 2.5253e-06 prot_P14618 [extracellular] → GTP [cytosol] + pyruvate [cytosol]
   Genes: PKM

205. (No1)
   H2O + ITP + 2.638e-06 prot_P49961 → H+ + IDP + Pi  (extracellular)
   Genes: ENTPD1

206. (arm)
   ATP + thioredoxin → pmet_HMR_4611  (cytosol)
   Genes: (TXN2 or TXN) and RRM2B and RRM1 and RRM2

207. (No1)
   pmet_HMR_4611 [cytosol] + 0.00095785 prot_Q99757 [extracellular] → dATP [cytosol] + H2O [cytosol] + oxidized thioredoxin [cytosol]
   Genes: TXN2

208. (arm)
   dATP + glucose → pmet_HMR_4487  (cytosol)
   Genes: HKDC1 or HK1 or HK2

209. (No1)
   2.7503e-06 prot_Q2TB90 [extracellular] + pmet_HMR_4487 [cytosol] → dADP [cytosol] + glucose-6-phosphate [cytosol] + H+ [cytosol]
   Genes: HKDC1

Subsystem: Purine metabolism